One subsystem of EMBL GEMs Clostridium formicaceticum ATCC 27076, a genome-scale metabolic model of Clostridium formicaceticum ATCC 27076: 9 reactions and 9 genes.
The model file names no subsystems; reactions are grouped by the subsystem or pathway that their identifiers have in BiGG, VMH, KEGG or MetaCyc, so a group may be only a fragment of its pathway.

1. Murein D,D-endopeptidase (murein4px4p) (periplasm)
   H2O + Two disacharide linked murein units, tetrapeptide corsslinked tetrapeptide (A2pm->D-ala) (middle of chain) => Two linked disacharide tetrapeptide murein units (uncrosslinked, middle of chain)  (periplasm)

2. Murein lytic transglycosylase (murein4p4p) (periplasm)
   Two linked disacharide tetrapeptide murein units (uncrosslinked, middle of chain) => 2 N-Acetyl-D-glucosamine(anhydrous)N-Acetylmuramyl-tetrapeptide  (periplasm)
   Genes: WP_070972178.1 or WP_081561984.1 or WP_081562008.1

3. N-Acetyl-D-glucosamine(anhydrous)N-Acetylmuramyl-tetrapeptide amidase (periplasm)
   N-Acetyl-D-glucosamine(anhydrous)N-Acetylmuramyl-tetrapeptide + H2O => L-alanine-D-glutamate-meso-2,6-diaminoheptanedioate-D-alanine + N-Acetyl-D-glucosamine(anhydrous)N-Acetylmuramic acid  (periplasm)
   Genes: WP_070966275.1 or WP_070966908.1

4. Tetrapeptide L,D-carboxypeptidase (periplasm)
   L-alanine-D-glutamate-meso-2,6-diaminoheptanedioate-D-alanine + H2O => L-alanine-D-glutamate-meso-2,6-diaminoheptanedioate + D-Alanine  (periplasm)

5. Murein L,D-endopeptidase (murein3px3p) (periplasm)
   H2O + Two disacharide linked murein units, tripeptide crosslinked tripeptide (A2pm->A2pm) (middle of chain) => Two linked disacharide tripeptide murein units (uncrosslinked, middle of chain)  (periplasm)
   Genes: WP_070964913.1 or WP_070964916.1 or WP_070970389.1 or WP_081562293.1

6. Murein lytic transglycosylase (murein3p3p) (periplasm)
   Two linked disacharide tripeptide murein units (uncrosslinked, middle of chain) => 2 N-Acetyl-D-glucosamine(anhydrous)N-Acetylmuramyl-tripeptide  (periplasm)
   Genes: WP_070972178.1 or WP_081561984.1 or WP_081562008.1

7. N-Acetyl-D-glucosamine(anhydrous)N-Acetylmuramyl-tripeptide amidase (periplasm)
   N-Acetyl-D-glucosamine(anhydrous)N-Acetylmuramyl-tripeptide + H2O => L-alanine-D-glutamate-meso-2,6-diaminoheptanedioate + N-Acetyl-D-glucosamine(anhydrous)N-Acetylmuramic acid  (periplasm)
   Genes: WP_070966275.1 or WP_070966908.1

8. Murein L,D-endopeptidase (murein5px3p) (periplasm)
   H2O + Two disacharide linked murein units, pentapeptide corsslinked tripeptide (A2pm->A2pm) (middle of chain) => Two linked disacharide pentapeptide and tripeptide murein units (uncrosslinked, middle of chain)  (periplasm)
   Genes: WP_070964913.1 or WP_070964916.1 or WP_070970389.1 or WP_081562293.1

9. Murein lytic transglycosylase (murein4p3p) (periplasm)
   Two linked disacharide tetrapeptide and tripeptide murein units (uncrosslinked, middle of chain) => N-Acetyl-D-glucosamine(anhydrous)N-Acetylmuramyl-tripeptide + N-Acetyl-D-glucosamine(anhydrous)N-Acetylmuramyl-tetrapeptide  (periplasm)
   Genes: WP_070972178.1 or WP_081561984.1 or WP_081562008.1

Genes: WP_070966275.1, WP_070966908.1, WP_070964913.1, WP_070964916.1, WP_070970389.1, WP_081562293.1, WP_070972178.1, WP_081561984.1, WP_081562008.1

Subsystem: Murein Recycling